One subsystem of mouse brain-specific GEM (BaloniLab/iMiceBrain), a genome-scale metabolic model of Mus musculus: 75 reactions and 26 genes.

- N-Acetyl-D-Glucosamine [lysosome] -> N-Acetyl-D-Glucosamine [cytoplasm]. N-acetyl-glucosamine lysosomal efflux, no gene assigned. MetaNetX MNXR95252.
- Proton [cytoplasm] + N-Acetylneuraminate [cytoplasm] <-> Proton [lysosome] + N-Acetylneuraminate [lysosome]. N-acetylneuraminate transport into lysososme, encoded by Slc17a5. Rhea 28987; 28988; 28989; 28990; MetaNetX MNXR95291.
- Orthophosphate [lysosome] -> Orthophosphate [cytoplasm]. Facilitated diffusion, no gene assigned. Rhea 32823; 32824; 32825; 32826; MetaNetX MNXR102871.
- L-Glutamate [lysosome] -> L-Glutamate [cytoplasm]. Glutamate transport, lysosomal, no gene assigned. MetaNetX MNXR100301.
- Proton [cytoplasm] + D-Glucuronate [cytoplasm] <-> Proton [lysosome] + D-Glucuronate [lysosome]. Glucuronate transport into lysososme, encoded by Slc17a5. Rhea 28955; 28956; 28957; 28958; MetaNetX MNXR100234.
- Adenosine Monophosphate [cytoplasm] <-> Adenosine Monophosphate [lysosome]. HMR 7711, no gene assigned.
- 10-Formyltetrahydrofolate-[Glu](7) [cytoplasm] -> 10-Formyltetrahydrofolate-[Glu](7) [lysosome]. 7-glutamyl-10FTHF transport, lysosomal, no gene assigned. MetaNetX MNXR94670.
- Sulfate [lysosome] <-> Sulfate [cytoplasm]. Sulfate transport (lysosome), no gene assigned. Rhea 34983; 34984; 34985; 34986; MetaNetX MNXR104469.
- Hyaluronan [extracellular] -> Hyaluronan [lysosome]. Hyaluronan transport, extracellular to lysosome (EC 3.2.1.35), no gene assigned. MetaNetX MNXR100564.
- Psychosine [cytoplasm] <-> Psychosine [lysosome]. HMR 0913, no gene assigned.
- 5,6,7,8-Tetrahydrofolate [cytoplasm] <-> 5,6,7,8-Tetrahydrofolate [lysosome]. 5,6,7,8-Tetrahydrofolate transport, diffusion, lysosomal, no gene assigned. MetaNetX MNXR104812.
- D-Galactose [lysosome] -> D-Galactose [cytoplasm]. Galactose efflux from lysosome, no gene assigned. Rhea 34915; 34916; 34917; 34918; MetaNetX MNXR100025.
- N-Acetyl-Beta-D-Glucosaminyl-1,2-Alpha-D-Mannosyl-1,3-(N-Acetyl-Beta-D-Glucosaminyl-1,2-Alpha-D-Mannosyl-1,6)-(N-Acetyl-Beta-D-Glucosaminyl-1,4)-Beta-D-Mannosyl-1,4-N-Acetyl-Beta-D-Glucosaminyl-R [extracellular] -> N-Acetyl-Beta-D-Glucosaminyl-1,2-Alpha-D-Mannosyl-1,3-(N-Acetyl-Beta-D-Glucosaminyl-1,2-Alpha-D-Mannosyl-1,6)-(N-Acetyl-Beta-D-Glucosaminyl-1,4)-Beta-D-Mannosyl-1,4-N-Acetyl-Beta-D-Glucosaminyl-R [lysosome]. N2m2nmasn transport, extracellular to lysosome, no gene assigned. MetaNetX MNXR101795.
- Thymidine [lysosome] <-> Thymidine [cytoplasm]. Thymidine facilated transport from lysosome, encoded by Slc29a3. MetaNetX MNXR104821.
- Adenosine [lysosome] <-> Adenosine [cytoplasm]. Adenosine facilated transport from lysosome, encoded by Slc29a3. MetaNetX MNXR95460.
- Uridine [lysosome] <-> Uridine [cytoplasm]. Uridine facilated transport from lysosome, encoded by Slc29a3. MetaNetX MNXR105165.
- Deoxythymidine-5'-Phosphate [cytoplasm] <-> Deoxythymidine-5'-Phosphate [lysosome]. HMR 7724, no gene assigned.
- N-Acetyl-D-Galactosamine [lysosome] -> N-Acetyl-D-Galactosamine [cytoplasm]. N-acetyl-galactosamine lysosomal efflux, no gene assigned. MetaNetX MNXR95244.
- Guanosine-5'-Monophosphate [cytoplasm] <-> Guanosine-5'-Monophosphate [lysosome]. HMR 7727, no gene assigned.
- Cytidine [lysosome] <-> Cytidine [cytoplasm]. Cytidine facilated transport from lysosome, encoded by Slc29a3. MetaNetX MNXR97043.
- Guanosine [lysosome] <-> Guanosine [cytoplasm]. Guanosine facilated transport from lysosome, encoded by Slc29a3. MetaNetX MNXR100433.
- Uridine-5'-Monophosphate [cytoplasm] <-> Uridine-5'-Monophosphate [lysosome]. HMR 7715, no gene assigned.
- Sphingosine [cytoplasm] <-> Sphingosine [lysosome]. Sphingosine intracellular transport, no gene assigned. MetaNetX MNXR104484.
- D-Mannose [lysosome] -> D-Mannose [cytoplasm]. Mannose efflux from lysosome, no gene assigned. MetaNetX MNXR101402.
- 7,8-Dihydrofolate [cytoplasm] <-> 7,8-Dihydrofolate [lysosome]. Dihydrofolate reversible lysosomal transport, no gene assigned. MetaNetX MNXR97404.
- R Total [cytoplasm] <-> R Total [lysosome]. Fatty acid intracellular transport, no gene assigned. Rhea 38879; 38880; 38881; 38882; MetaNetX MNXR127302.
- Maltotriose [cytoplasm] <-> Maltotriose [lysosome]. HMR 8590, no gene assigned.
- Heptaglutamyl Folate (Thf) [cytoplasm] -> Heptaglutamyl Folate (Thf) [lysosome]. 7-glutamyl-THF transport, lysosomal, no gene assigned. MetaNetX MNXR95112.
- 10-Formyltetrahydrofolate [cytoplasm] <-> 10-Formyltetrahydrofolate [lysosome]. 10-Formyltetrahydrofolate lysosomal transport via diffusion, no gene assigned. MetaNetX MNXR94672.
- Heptaglutamyl Folate (Dhf) [cytoplasm] -> Heptaglutamyl Folate (Dhf) [lysosome]. 7-glutamyl-DHF transport, lysosomal, no gene assigned. MetaNetX MNXR95109.
- Choline Phosphate [cytoplasm] <-> Choline Phosphate [lysosome]. Choline phosphate intracellular transport, no gene assigned. MetaNetX MNXR96703.
- Cytidine 5'-Monophosphate [cytoplasm] <-> Cytidine 5'-Monophosphate [lysosome]. HMR 7720, no gene assigned.
- Proton [lysosome] + 4-Aminobutanoate [lysosome] <-> Proton [cytoplasm] + 4-Aminobutanoate [cytoplasm]. 4-aminobutyrate reversible transport in via proton symport (lysosome), encoded by Slc36a1. Rhea 28915; 28916; 28917; 28918; MetaNetX MNXR94994.
- D-Glucose [lysosome] -> D-Glucose [cytoplasm]. Glucose efflux from lysosome, no gene assigned. MetaNetX MNXR100188.
- Cholesterol [lysosome] -> Cholesterol [cytoplasm]. Vesicular transport, no gene assigned. Rhea 39747; 39748; 39749; 39750; MetaNetX MNXR96700.
- Uridine-5'-Diphosphate-N-Acetyl-D-Galactosamine [cytoplasm] <-> Uridine-5'-Diphosphate-N-Acetyl-D-Galactosamine [lysosome]. Udpacgal intracellular transport, no gene assigned. MetaNetX MNXR105046.
- Linoleate [lysosome] -> Linoleate [endoplasmic Reticulum]. Vesicular transport, no gene assigned. Rhea 45264; 45265; 45266; 45267; MetaNetX MNXR101107.
- Gamma-Linolenate [cytoplasm] -> Gamma-Linolenate [lysosome]. Vesicular transport, no gene assigned. MetaNetX MNXR101114.
- Gamma-Linolenate [lysosome] -> Gamma-Linolenate [endoplasmic Reticulum]. Vesicular transport, no gene assigned. MetaNetX MNXR101114.
- Ganglioside Gm1 [cytoplasm] <-> Ganglioside Gm1 [lysosome]. HMR 0831, no gene assigned.
- D-Galactosyl-N-Acylsphingosine [cytoplasm] <-> D-Galactosyl-N-Acylsphingosine [lysosome]. Galactocerebroside intracellular transport, no gene assigned. MetaNetX MNXR100012.
- Keratan Sulfate Ii (Core 4-Linked) [extracellular] -> Keratan Sulfate Ii (Core 4-Linked) [lysosome]. Keratan sulfate II (core 4) transport, extracellular to lysosome, no gene assigned. MetaNetX MNXR100944.
- Coenzyme A [cytoplasm] <-> Coenzyme A [lysosome]. CoA transport in lysosome via diffusion, no gene assigned. MetaNetX MNXR96815.
- D-Glucosyl-N-Acylsphingosine [cytoplasm] <-> D-Glucosyl-N-Acylsphingosine [lysosome]. HMR 0769, no gene assigned.
- Dephospho Coenzyme A [lysosome] <-> Dephospho Coenzyme A [cytoplasm]. Dephospho-CoA transport from lysosome via diffusion, no gene assigned. MetaNetX MNXR97764.
- Gd3 [lysosome] -> Gd3 [cytoplasm]. Transport of Gd3, Lysosomal, no gene assigned.
- Gd1B [cytoplasm] <-> Gd1B [lysosome]. Transport of Gd1B, no gene assigned.
- Arachidonate [lysosome] <-> Arachidonate [cytoplasm]. Transport reaction, no gene assigned. MetaNetX MNXR95918.
- Hexaglutamyl Folate (Dhf) [cytoplasm] -> Hexaglutamyl Folate (Dhf) [lysosome]. 6-glutamyl-DHF transport, lysosomal, no gene assigned. MetaNetX MNXR95096.
- Keratan Sulfate Ii (Core 2-Linked) [extracellular] -> Keratan Sulfate Ii (Core 2-Linked) [lysosome]. Keratan sulfate II (core 2) transport, extracellular to lysosome, no gene assigned. MetaNetX MNXR100943.
- Galactosyl Glucosyl Ceramide [cytoplasm] <-> Galactosyl Glucosyl Ceramide [lysosome]. Galgluside hs intracellular transport, no gene assigned. MetaNetX MNXR99974.
- Maltose [cytoplasm] <-> Maltose [lysosome]. HMR 8588, no gene assigned.
- Dihomo-Gamma-Linolenate [cytoplasm] -> Dihomo-Gamma-Linolenate [lysosome]. Vesicular transport, no gene assigned. MetaNetX MNXR97504.
- Dihomo-Gamma-Linolenate [lysosome] -> Dihomo-Gamma-Linolenate [endoplasmic Reticulum]. Vesicular transport, no gene assigned. MetaNetX MNXR97504.
- Uridine Diphosphate [cytoplasm] <-> Uridine Diphosphate [lysosome]. Udp intracellular transport, no gene assigned. MetaNetX MNXR105076.
- Water [cytoplasm] + Adenosine Triphosphate [cytoplasm] -> Adenosine Diphosphate [cytoplasm] + Orthophosphate [cytoplasm] + Proton [lysosome]. V-Type ATPase, H+ Transporting, Lysosomal, encoded by ((Atp6v0a4 and Atp6v0b and Atp6v0c and Atp6v0e and Atp6v0d2) or (Atp6v0a4 and Atp6v0b and Atp6v0c and Atp6v0e and Atp6v0d1) or (Atp6v0b and Atp6v0c and Atp6v0e and Atp6v0a1 and Atp6v0d2) or (Atp6v0b and Atp6v0c and Atp6v0e and Atp6v0a1 and Atp6v0d1) or (Atp6v0b and Atp6v0c and Atp6v0e and Atp6v0a4 and Atp6v0d2) or (Atp6v0b and Atp6v0c and Atp6v0e and Tcirg1 and Atp6v0d1) or (Atp6v0b and Atp6v0c and Atp6v0e and Atp6v0d2 and Atp6v0a4) or (Atp6v0b and Atp6v0c and Atp6v0e and Atp6v0d1 and Atp6v0a2) or (Atp6v0b and Atp6v0c and Atp6v0e and Tcirg1 and Atp6v0d2) or (Atp6v0b and Atp6v0c and Atp6v0e and Atp6v0a4 and Atp6v0d1) or (Atp6v0b and Atp6v0c and Atp6v0e and Atp6v0d2 and Atp6v0a2) or (Atp6v0b and Atp6v0c and Atp6v0e and Atp6v0d1 and Atp6v0a4)) and ((Atp6v1d and Atp6v1f and Atp6v1e1 and Atp6v1c2 and Atp6v1a and Atp6v1h and Atp6v1g1 and Atp6v1b2) or (Atp6v1d and Atp6v1f and Atp6v1g3 and Atp6v1c2 and Atp6v1b1 and Atp6v1e2 and Atp6v1h and Atp6v1a) or (Atp6v1d and Atp6v1h and Atp6v1f and Atp6v1g2 and Atp6v1e2 and Atp6v1a and Atp6v1b2 and Atp6v1c1) or (Atp6v1d and Atp6v1f and Atp6v1c2 and Atp6v1g2 and Atp6v1a and Atp6v1e2 and Atp6v1h and Atp6v1b2) or (Atp6v1d and Atp6v1f and Atp6v1g2 and Atp6v1h and Atp6v1e1 and Atp6v1c1 and Atp6v1a and Atp6v1b2) or (Atp6v1d and Atp6v1h and Atp6v1f and Atp6v1g2 and Atp6v1e1 and Atp6v1a and Atp6v1c1 and Atp6v1b2) or (Atp6v1d and Atp6v1h and Atp6v1f and Atp6v1g3 and Atp6v1e1 and Atp6v1b1 and Atp6v1a and Atp6v1c1) or (Atp6v1d and Atp6v1f and Atp6v1c2 and Atp6v1e2 and Atp6v1g3 and Atp6v1h and Atp6v1a and Atp6v1b2) or (Atp6v1d and Atp6v1f and Atp6v1g3 and Atp6v1e1 and Atp6v1b1 and Atp6v1a and Atp6v1h and Atp6v1c1) or (Atp6v1d and Atp6v1f and Atp6v1h and Atp6v1e1 and Atp6v1c2 and Atp6v1g2 and Atp6v1b1 and Atp6v1a) or (Atp6v1d and Atp6v1f and Atp6v1g2 and Atp6v1c1 and Atp6v1a and Atp6v1e2 and Atp6v1h and Atp6v1b2) or (Atp6v1d and Atp6v1h and Atp6v1f and Atp6v1a and Atp6v1e2 and Atp6v1g1 and Atp6v1c1 and Atp6v1b2) or (Atp6v1d and Atp6v1h and Atp6v1f and Atp6v1g2 and Atp6v1c2 and Atp6v1b1 and Atp6v1e2 and Atp6v1a) or (Atp6v1d and Atp6v1f and Atp6v1g2 and Atp6v1b1 and Atp6v1e1 and Atp6v1c1 and Atp6v1a and Atp6v1h) or (Atp6v1d and Atp6v1f and Atp6v1e2 and Atp6v1g3 and Atp6v1h and Atp6v1a and Atp6v1b2 and Atp6v1c1) or (Atp6v1d and Atp6v1h and Atp6v1f and Atp6v1g2 and Atp6v1e2 and Atp6v1c1 and Atp6v1a and Atp6v1b2) or (Atp6v1d and Atp6v1f and Atp6v1h and Atp6v1e1 and Atp6v1b1 and Atp6v1a and Atp6v1g3 and Atp6v1c1) or (Atp6v1d and Atp6v1h and Atp6v1f and Atp6v1g2 and Atp6v1e1 and Atp6v1c1 and Atp6v1b1 and Atp6v1a) or (Atp6v1d and Atp6v1f and Atp6v1e1 and Atp6v1a and Atp6v1h and Atp6v1g3 and Atp6v1c1 and Atp6v1b2) or (Atp6v1d and Atp6v1h and Atp6v1f and Atp6v1g2 and Atp6v1b1 and Atp6v1e2 and Atp6v1c1 and Atp6v1a) or (Atp6v1d and Atp6v1f and Atp6v1g2 and Atp6v1e2 and Atp6v1h and Atp6v1a and Atp6v1b2 and Atp6v1c1) or (Atp6v1d and Atp6v1h and Atp6v1f and Atp6v1b1 and Atp6v1a and Atp6v1e2 and Atp6v1g1 and Atp6v1c1) or (Atp6v1d and Atp6v1f and Atp6v1g3 and Atp6v1c2 and Atp6v1b1 and Atp6v1a and Atp6v1e2 and Atp6v1h) or (Atp6v1d and Atp6v1f and Atp6v1c2 and Atp6v1b1 and Atp6v1e2 and Atp6v1g3 and Atp6v1h and Atp6v1a) or (Atp6v1d and Atp6v1f and Atp6v1g2 and Atp6v1b1 and Atp6v1h and Atp6v1e1 and Atp6v1a and Atp6v1c1) or (Atp6v1d and Atp6v1h and Atp6v1f and Atp6v1g3 and Atp6v1e1 and Atp6v1c1 and Atp6v1a and Atp6v1b2) or (Atp6v1d and Atp6v1h and Atp6v1f and Atp6v1g3 and Atp6v1e2 and Atp6v1a and Atp6v1b2 and Atp6v1c1) or (Atp6v1d and Atp6v1f and Atp6v1g3 and Atp6v1e1 and Atp6v1a and Atp6v1h and Atp6v1c1 and Atp6v1b2) or (Atp6v1d and Atp6v1h and Atp6v1f and Atp6v1b1 and Atp6v1e2 and Atp6v1g3 and Atp6v1c1 and Atp6v1a) or (Atp6v1d and Atp6v1f and Atp6v1e2 and Atp6v1g3 and Atp6v1h and Atp6v1c1 and Atp6v1a and Atp6v1b2) or (Atp6v1d and Atp6v1f and Atp6v1c2 and Atp6v1g2 and Atp6v1b1 and Atp6v1e2 and Atp6v1h and Atp6v1a) or (Atp6v1d and Atp6v1h and Atp6v1f and Atp6v1g3 and Atp6v1e1 and Atp6v1c2 and Atp6v1a and Atp6v1b2) or (Atp6v1d and Atp6v1h and Atp6v1f and Atp6v1c2 and Atp6v1a and Atp6v1e2 and Atp6v1g1 and Atp6v1b2) or (Atp6v1d and Atp6v1f and Atp6v1c1 and Atp6v1g2 and Atp6v1a and Atp6v1e2 and Atp6v1h and Atp6v1b2) or (Atp6v1d and Atp6v1f and Atp6v1g3 and Atp6v1b1 and Atp6v1e2 and Atp6v1h and Atp6v1c1 and Atp6v1a) or (Atp6v1d and Atp6v1h and Atp6v1f and Atp6v1e1 and Atp6v1g2 and Atp6v1b1 and Atp6v1a and Atp6v1c1) or (Atp6v1d and Atp6v1f and Atp6v1h and Atp6v1g3 and Atp6v1e1 and Atp6v1c2 and Atp6v1a and Atp6v1b2) or (Atp6v1d and Atp6v1h and Atp6v1f and Atp6v1e1 and Atp6v1c1 and Atp6v1a and Atp6v1g3 and Atp6v1b2) or (Atp6v1d and Atp6v1f and Atp6v1g2 and Atp6v1h and Atp6v1e1 and Atp6v1a and Atp6v1b2 and Atp6v1c1) or (Atp6v1d and Atp6v1f and Atp6v1g2 and Atp6v1e1 and Atp6v1c1 and Atp6v1a and Atp6v1h and Atp6v1b2) or (Atp6v1d and Atp6v1f and Atp6v1g3 and Atp6v1e1 and Atp6v1c1 and Atp6v1a and Atp6v1h and Atp6v1b2) or (Atp6v1d and Atp6v1f and Atp6v1g3 and Atp6v1e2 and Atp6v1h and Atp6v1c1 and Atp6v1a and Atp6v1b2) or (Atp6v1d and Atp6v1f and Atp6v1e1 and Atp6v1c1 and Atp6v1a and Atp6v1h and Atp6v1g1 and Atp6v1b2) or (Atp6v1d and Atp6v1f and Atp6v1g2 and Atp6v1b1 and Atp6v1h and Atp6v1e1 and Atp6v1c1 and Atp6v1a) or (Atp6v1d and Atp6v1f and Atp6v1e1 and Atp6v1c2 and Atp6v1a and Atp6v1h and Atp6v1g3 and Atp6v1b2) or (Atp6v1d and Atp6v1h and Atp6v1f and Atp6v1e1 and Atp6v1c2 and Atp6v1a and Atp6v1g1 and Atp6v1b2) or (Atp6v1d and Atp6v1f and Atp6v1g3 and Atp6v1b1 and Atp6v1e2 and Atp6v1h and Atp6v1a and Atp6v1c1) or (Atp6v1d and Atp6v1f and Atp6v1h and Atp6v1g3 and Atp6v1e1 and Atp6v1b1 and Atp6v1a and Atp6v1c1) or (Atp6v1d and Atp6v1f and Atp6v1h and Atp6v1e1 and Atp6v1a and Atp6v1g3 and Atp6v1c1 and Atp6v1b2) or (Atp6v1d and Atp6v1f and Atp6v1a and Atp6v1e2 and Atp6v1h and Atp6v1g1 and Atp6v1c1 and Atp6v1b2) or (Atp6v1d and Atp6v1f and Atp6v1g2 and Atp6v1b1 and Atp6v1e2 and Atp6v1h and Atp6v1c1 and Atp6v1a) or (Atp6v1d and Atp6v1f and Atp6v1h and Atp6v1g3 and Atp6v1e1 and Atp6v1c1 and Atp6v1b1 and Atp6v1a) or (Atp6v1d and Atp6v1h and Atp6v1f and Atp6v1e1 and Atp6v1c2 and Atp6v1g2 and Atp6v1a and Atp6v1b2) or (Atp6v1d and Atp6v1f and Atp6v1c2 and Atp6v1a and Atp6v1e2 and Atp6v1h and Atp6v1g1 and Atp6v1b2) or (Atp6v1d and Atp6v1h and Atp6v1f and Atp6v1e1 and Atp6v1c1 and Atp6v1a and Atp6v1g1 and Atp6v1b2) or (Atp6v1d and Atp6v1h and Atp6v1f and Atp6v1b1 and Atp6v1g3 and Atp6v1e1 and Atp6v1c1 and Atp6v1a) or (Atp6v1d and Atp6v1h and Atp6v1f and Atp6v1c1 and Atp6v1b1 and Atp6v1a and Atp6v1e2 and Atp6v1g1) or (Atp6v1d and Atp6v1f and Atp6v1e1 and Atp6v1c2 and Atp6v1b1 and Atp6v1a and Atp6v1h and Atp6v1g3) or (Atp6v1d and Atp6v1h and Atp6v1f and Atp6v1g2 and Atp6v1b1 and Atp6v1e2 and Atp6v1a and Atp6v1c1) or (Atp6v1d and Atp6v1h and Atp6v1f and Atp6v1c2 and Atp6v1b1 and Atp6v1a and Atp6v1e2 and Atp6v1g1) or (Atp6v1d and Atp6v1f and Atp6v1h and Atp6v1e1 and Atp6v1c2 and Atp6v1a and Atp6v1g3 and Atp6v1b2) or (Atp6v1d and Atp6v1f and Atp6v1c2 and Atp6v1a and Atp6v1e2 and Atp6v1h and Atp6v1g3 and Atp6v1b2) or (Atp6v1d and Atp6v1f and Atp6v1g2 and Atp6v1h and Atp6v1e1 and Atp6v1c2 and Atp6v1a and Atp6v1b2) or (Atp6v1d and Atp6v1f and Atp6v1g3 and Atp6v1c2 and Atp6v1a and Atp6v1e2 and Atp6v1h and Atp6v1b2) or (Atp6v1d and Atp6v1f and Atp6v1e1 and Atp6v1c1 and Atp6v1a and Atp6v1h and Atp6v1g3 and Atp6v1b2) or (Atp6v1d and Atp6v1h and Atp6v1f and Atp6v1g3 and Atp6v1b1 and Atp6v1e2 and Atp6v1c1 and Atp6v1a) or (Atp6v1d and Atp6v1f and Atp6v1h and Atp6v1c2 and Atp6v1b1 and Atp6v1a and Atp6v1e2 and Atp6v1g1) or (Atp6v1d and Atp6v1h and Atp6v1f and Atp6v1e2 and Atp6v1g3 and Atp6v1a and Atp6v1b2 and Atp6v1c1) or (Atp6v1d and Atp6v1h and Atp6v1f and Atp6v1c2 and Atp6v1e2 and Atp6v1g3 and Atp6v1a and Atp6v1b2) or (Atp6v1d and Atp6v1f and Atp6v1b1 and Atp6v1g1 and Atp6v1h and Atp6v1e1 and Atp6v1c1 and Atp6v1a) or (Atp6v1d and Atp6v1h and Atp6v1f and Atp6v1e1 and Atp6v1c1 and Atp6v1b1 and Atp6v1a and Atp6v1g1) or (Atp6v1d and Atp6v1f and Atp6v1g2 and Atp6v1b1 and Atp6v1a and Atp6v1e2 and Atp6v1h and Atp6v1c1) or (Atp6v1d and Atp6v1f and Atp6v1h and Atp6v1g3 and Atp6v1e1 and Atp6v1c2 and Atp6v1b1 and Atp6v1a) or (Atp6v1d and Atp6v1f and Atp6v1b1 and Atp6v1g1 and Atp6v1h and Atp6v1e1 and Atp6v1a and Atp6v1c1) or (Atp6v1d and Atp6v1f and Atp6v1g1 and Atp6v1h and Atp6v1e1 and Atp6v1a and Atp6v1b2 and Atp6v1c1) or (Atp6v1d and Atp6v1f and Atp6v1e1 and Atp6v1c2 and Atp6v1b1 and Atp6v1a and Atp6v1h and Atp6v1g1) or (Atp6v1d and Atp6v1h and Atp6v1f and Atp6v1g2 and Atp6v1c2 and Atp6v1e2 and Atp6v1a and Atp6v1b2) or (Atp6v1d and Atp6v1f and Atp6v1e1 and Atp6v1c2 and Atp6v1g2 and Atp6v1b1 and Atp6v1a and Atp6v1h) or (Atp6v1d and Atp6v1f and Atp6v1b1 and Atp6v1e2 and Atp6v1g3 and Atp6v1h and Atp6v1a and Atp6v1c1) or (Atp6v1d and Atp6v1f and Atp6v1b1 and Atp6v1g3 and Atp6v1e1 and Atp6v1c1 and Atp6v1a and Atp6v1h) or (Atp6v1d and Atp6v1h and Atp6v1f and Atp6v1g3 and Atp6v1c2 and Atp6v1b1 and Atp6v1e2 and Atp6v1a) or (Atp6v1d and Atp6v1h and Atp6v1f and Atp6v1e1 and Atp6v1b1 and Atp6v1a and Atp6v1g3 and Atp6v1c1) or (Atp6v1d and Atp6v1h and Atp6v1f and Atp6v1g3 and Atp6v1e2 and Atp6v1c1 and Atp6v1a and Atp6v1b2) or (Atp6v1d and Atp6v1f and Atp6v1e1 and Atp6v1b1 and Atp6v1a and Atp6v1h and Atp6v1g1 and Atp6v1c1) or (Atp6v1d and Atp6v1f and Atp6v1g2 and Atp6v1c2 and Atp6v1b1 and Atp6v1e2 and Atp6v1h and Atp6v1a) or (Atp6v1d and Atp6v1f and Atp6v1h and Atp6v1e1 and Atp6v1c1 and Atp6v1a and Atp6v1g3 and Atp6v1b2) or (Atp6v1d and Atp6v1f and Atp6v1c2 and Atp6v1g2 and Atp6v1e2 and Atp6v1h and Atp6v1a and Atp6v1b2) or (Atp6v1d and Atp6v1f and Atp6v1g2 and Atp6v1b1 and Atp6v1e2 and Atp6v1h and Atp6v1a and Atp6v1c1) or (Atp6v1d and Atp6v1h and Atp6v1f and Atp6v1e1 and Atp6v1a and Atp6v1g1 and Atp6v1c1 and Atp6v1b2) or (Atp6v1d and Atp6v1h and Atp6v1f and Atp6v1g2 and Atp6v1e1 and Atp6v1c1 and Atp6v1a and Atp6v1b2) or (Atp6v1d and Atp6v1f and Atp6v1g3 and Atp6v1c1 and Atp6v1a and Atp6v1e2 and Atp6v1h and Atp6v1b2) or (Atp6v1d and Atp6v1h and Atp6v1f and Atp6v1g3 and Atp6v1e1 and Atp6v1a and Atp6v1c1 and Atp6v1b2) or (Atp6v1d and Atp6v1f and Atp6v1g2 and Atp6v1c2 and Atp6v1a and Atp6v1e2 and Atp6v1h and Atp6v1b2) or (Atp6v1d and Atp6v1f and Atp6v1g3 and Atp6v1e2 and Atp6v1h and Atp6v1a and Atp6v1b2 and Atp6v1c1) or (Atp6v1d and Atp6v1f and Atp6v1g2 and Atp6v1e1 and Atp6v1a and Atp6v1h and Atp6v1b2 and Atp6v1c1) or (Atp6v1d and Atp6v1f and Atp6v1g2 and Atp6v1b1 and Atp6v1e1 and Atp6v1a and Atp6v1h and Atp6v1c1) or (Atp6v1d and Atp6v1f and Atp6v1h and Atp6v1c2 and Atp6v1a and Atp6v1e2 and Atp6v1g1 and Atp6v1b2) or (Atp6v1d and Atp6v1f and Atp6v1g3 and Atp6v1c1 and Atp6v1b1 and Atp6v1a and Atp6v1e2 and Atp6v1h) or (Atp6v1d and Atp6v1f and Atp6v1g3 and Atp6v1a and Atp6v1e2 and Atp6v1h and Atp6v1c1 and Atp6v1b2) or (Atp6v1d and Atp6v1f and Atp6v1g3 and Atp6v1e1 and Atp6v1c1 and Atp6v1b1 and Atp6v1a and Atp6v1h) or (Atp6v1d and Atp6v1h and Atp6v1f and Atp6v1g3 and Atp6v1e1 and Atp6v1c2 and Atp6v1b1 and Atp6v1a) or (Atp6v1d and Atp6v1f and Atp6v1h and Atp6v1g3 and Atp6v1e1 and Atp6v1a and Atp6v1c1 and Atp6v1b2) or (Atp6v1d and Atp6v1f and Atp6v1h and Atp6v1b1 and Atp6v1a and Atp6v1e2 and Atp6v1g1 and Atp6v1c1) or (Atp6v1d and Atp6v1f and Atp6v1h and Atp6v1g3 and Atp6v1e1 and Atp6v1c1 and Atp6v1a and Atp6v1b2) or (Atp6v1d and Atp6v1f and Atp6v1e1 and Atp6v1c2 and Atp6v1g2 and Atp6v1a and Atp6v1h and Atp6v1b2) or (Atp6v1d and Atp6v1f and Atp6v1c1 and Atp6v1g2 and Atp6v1b1 and Atp6v1a and Atp6v1e2 and Atp6v1h) or (Atp6v1d and Atp6v1h and Atp6v1f and Atp6v1g3 and Atp6v1c2 and Atp6v1e2 and Atp6v1a and Atp6v1b2) or (Atp6v1d and Atp6v1f and Atp6v1h and Atp6v1e1 and Atp6v1c2 and Atp6v1b1 and Atp6v1a and Atp6v1g3) or (Atp6v1d and Atp6v1h and Atp6v1f and Atp6v1e1 and Atp6v1c2 and Atp6v1b1 and Atp6v1a and Atp6v1g1) or (Atp6v1d and Atp6v1f and Atp6v1c1 and Atp6v1a and Atp6v1e2 and Atp6v1h and Atp6v1g3 and Atp6v1b2) or (Atp6v1d and Atp6v1f and Atp6v1e1 and Atp6v1a and Atp6v1h and Atp6v1g1 and Atp6v1c1 and Atp6v1b2) or (Atp6v1d and Atp6v1h and Atp6v1f and Atp6v1g2 and Atp6v1e1 and Atp6v1b1 and Atp6v1a and Atp6v1c1) or (Atp6v1d and Atp6v1f and Atp6v1g2 and Atp6v1h and Atp6v1e1 and Atp6v1c2 and Atp6v1b1 and Atp6v1a) or (Atp6v1d and Atp6v1f and Atp6v1c1 and Atp6v1a and Atp6v1e2 and Atp6v1h and Atp6v1g1 and Atp6v1b2) or (Atp6v1d and Atp6v1f and Atp6v1b1 and Atp6v1a and Atp6v1e2 and Atp6v1h and Atp6v1g1 and Atp6v1c1) or (Atp6v1d and Atp6v1f and Atp6v1g2 and Atp6v1e2 and Atp6v1h and Atp6v1c1 and Atp6v1a and Atp6v1b2) or (Atp6v1d and Atp6v1h and Atp6v1f and Atp6v1e1 and Atp6v1c2 and Atp6v1g2 and Atp6v1b1 and Atp6v1a) or (Atp6v1d and Atp6v1h and Atp6v1f and Atp6v1e2 and Atp6v1g3 and Atp6v1c1 and Atp6v1a and Atp6v1b2) or (Atp6v1d and Atp6v1f and Atp6v1e1 and Atp6v1b1 and Atp6v1a and Atp6v1h and Atp6v1g3 and Atp6v1c1) or (Atp6v1d and Atp6v1h and Atp6v1f and Atp6v1c1 and Atp6v1a and Atp6v1e2 and Atp6v1g1 and Atp6v1b2) or (Atp6v1d and Atp6v1f and Atp6v1g1 and Atp6v1h and Atp6v1e1 and Atp6v1c1 and Atp6v1a and Atp6v1b2) or (Atp6v1d and Atp6v1h and Atp6v1f and Atp6v1e1 and Atp6v1c1 and Atp6v1g2 and Atp6v1b1 and Atp6v1a) or (Atp6v1d and Atp6v1f and Atp6v1g3 and Atp6v1b1 and Atp6v1a and Atp6v1e2 and Atp6v1h and Atp6v1c1) or (Atp6v1d and Atp6v1f and Atp6v1g3 and Atp6v1e1 and Atp6v1c2 and Atp6v1a and Atp6v1h and Atp6v1b2) or (Atp6v1d and Atp6v1f and Atp6v1g2 and Atp6v1a and Atp6v1e2 and Atp6v1h and Atp6v1c1 and Atp6v1b2) or (Atp6v1d and Atp6v1f and Atp6v1g2 and Atp6v1c2 and Atp6v1e2 and Atp6v1h and Atp6v1a and Atp6v1b2) or (Atp6v1d and Atp6v1f and Atp6v1h and Atp6v1c1 and Atp6v1b1 and Atp6v1a and Atp6v1e2 and Atp6v1g1) or (Atp6v1d and Atp6v1h and Atp6v1f and Atp6v1e1 and Atp6v1c2 and Atp6v1a and Atp6v1g3 and Atp6v1b2) or (Atp6v1d and Atp6v1h and Atp6v1f and Atp6v1c2 and Atp6v1g2 and Atp6v1b1 and Atp6v1e2 and Atp6v1a) or (Atp6v1d and Atp6v1f and Atp6v1g2 and Atp6v1c2 and Atp6v1b1 and Atp6v1a and Atp6v1e2 and Atp6v1h) or (Atp6v1d and Atp6v1f and Atp6v1h and Atp6v1e1 and Atp6v1c2 and Atp6v1a and Atp6v1g1 and Atp6v1b2) or (Atp6v1d and Atp6v1f and Atp6v1c2 and Atp6v1g2 and Atp6v1b1 and Atp6v1a and Atp6v1e2 and Atp6v1h) or (Atp6v1d and Atp6v1h and Atp6v1f and Atp6v1c2 and Atp6v1g2 and Atp6v1e2 and Atp6v1a and Atp6v1b2) or (Atp6v1d and Atp6v1f and Atp6v1b1 and Atp6v1e2 and Atp6v1g3 and Atp6v1h and Atp6v1c1 and Atp6v1a) or (Atp6v1d and Atp6v1f and Atp6v1h and Atp6v1e1 and Atp6v1c2 and Atp6v1g2 and Atp6v1a and Atp6v1b2) or (Atp6v1d and Atp6v1f and Atp6v1g2 and Atp6v1e1 and Atp6v1c2 and Atp6v1b1 and Atp6v1a and Atp6v1h) or (Atp6v1d and Atp6v1h and Atp6v1f and Atp6v1e1 and Atp6v1c1 and Atp6v1g2 and Atp6v1a and Atp6v1b2) or (Atp6v1d and Atp6v1f and Atp6v1h and Atp6v1a and Atp6v1e2 and Atp6v1g1 and Atp6v1c1 and Atp6v1b2) or (Atp6v1d and Atp6v1f and Atp6v1c1 and Atp6v1b1 and Atp6v1a and Atp6v1e2 and Atp6v1h and Atp6v1g3) or (Atp6v1d and Atp6v1f and Atp6v1g2 and Atp6v1e1 and Atp6v1c2 and Atp6v1a and Atp6v1h and Atp6v1b2) or (Atp6v1d and Atp6v1f and Atp6v1h and Atp6v1c1 and Atp6v1a and Atp6v1e2 and Atp6v1g1 and Atp6v1b2) or (Atp6v1d and Atp6v1f and Atp6v1g3 and Atp6v1c2 and Atp6v1e2 and Atp6v1h and Atp6v1a and Atp6v1b2) or (Atp6v1d and Atp6v1f and Atp6v1c1 and Atp6v1b1 and Atp6v1a and Atp6v1e2 and Atp6v1h and Atp6v1g1) or (Atp6v1d and Atp6v1f and Atp6v1e1 and Atp6v1c1 and Atp6v1b1 and Atp6v1a and Atp6v1h and Atp6v1g1) or (Atp6v1d and Atp6v1h and Atp6v1f and Atp6v1g2 and Atp6v1e1 and Atp6v1c2 and Atp6v1b1 and Atp6v1a) or (Atp6v1d and Atp6v1f and Atp6v1c2 and Atp6v1b1 and Atp6v1a and Atp6v1e2 and Atp6v1h and Atp6v1g1) or (Atp6v1d and Atp6v1f and Atp6v1g3 and Atp6v1e1 and Atp6v1c2 and Atp6v1b1 and Atp6v1a and Atp6v1h) or (Atp6v1d and Atp6v1h and Atp6v1f and Atp6v1e1 and Atp6v1g2 and Atp6v1a and Atp6v1c1 and Atp6v1b2) or (Atp6v1d and Atp6v1h and Atp6v1f and Atp6v1b1 and Atp6v1e2 and Atp6v1g3 and Atp6v1a and Atp6v1c1) or (Atp6v1d and Atp6v1h and Atp6v1f and Atp6v1c2 and Atp6v1b1 and Atp6v1e2 and Atp6v1g3 and Atp6v1a) or (Atp6v1d and Atp6v1h and Atp6v1f and Atp6v1g3 and Atp6v1b1 and Atp6v1e2 and Atp6v1a and Atp6v1c1) or (Atp6v1d and Atp6v1f and Atp6v1a and Atp6v1e2 and Atp6v1h and Atp6v1g3 and Atp6v1c1 and Atp6v1b2) or (Atp6v1d and Atp6v1f and Atp6v1g2 and Atp6v1c1 and Atp6v1b1 and Atp6v1a and Atp6v1e2 and Atp6v1h) or (Atp6v1d and Atp6v1h and Atp6v1f and Atp6v1e1 and Atp6v1c2 and Atp6v1b1 and Atp6v1a and Atp6v1g3) or (Atp6v1d and Atp6v1h and Atp6v1f and Atp6v1e1 and Atp6v1b1 and Atp6v1a and Atp6v1g1 and Atp6v1c1) or (Atp6v1d and Atp6v1h and Atp6v1f and Atp6v1e1 and Atp6v1a and Atp6v1g3 and Atp6v1c1 and Atp6v1b2) or (Atp6v1d and Atp6v1f and Atp6v1h and Atp6v1e1 and Atp6v1c2 and Atp6v1b1 and Atp6v1a and Atp6v1g1) or (Atp6v1d and Atp6v1f and Atp6v1b1 and Atp6v1a and Atp6v1e2 and Atp6v1h and Atp6v1g3 and Atp6v1c1) or (Atp6v1d and Atp6v1f and Atp6v1c2 and Atp6v1b1 and Atp6v1a and Atp6v1e2 and Atp6v1h and Atp6v1g3) or (Atp6v1d and Atp6v1h and Atp6v1f and Atp6v1g3 and Atp6v1e1 and Atp6v1c1 and Atp6v1b1 and Atp6v1a) or (Atp6v1d and Atp6v1h and Atp6v1f and Atp6v1g2 and Atp6v1e1 and Atp6v1c2 and Atp6v1a and Atp6v1b2) or (Atp6v1d and Atp6v1f and Atp6v1b1 and Atp6v1g3 and Atp6v1h and Atp6v1e1 and Atp6v1c1 and Atp6v1a)).
- Pentaglutamyl Folate (Dhf) [cytoplasm] -> Pentaglutamyl Folate (Dhf) [lysosome]. 5-glutamyl-DHF transport, lysosomal, no gene assigned. MetaNetX MNXR95068.
- Octadecenoate (N-C18:1) [lysosome] <-> Octadecenoate (N-C18:1) [cytoplasm]. Vesicular transport, no gene assigned. Rhea 33655; 33656; 33657; 33658; MetaNetX MNXR99110.
- 10-Formyltetrahydrofolate-[Glu](5) [cytoplasm] -> 10-Formyltetrahydrofolate-[Glu](5) [lysosome]. 5-glutamyl-10FTHF transport, lysosomal, no gene assigned. MetaNetX MNXR94668.
- 1-Gamma-Linolenoyl-Cholesterol, Cholesterol-Ester (18:3, Delta 6, 9, 12) [cytoplasm] <-> 1-Gamma-Linolenoyl-Cholesterol, Cholesterol-Ester (18:3, Delta 6, 9, 12) [lysosome]. Intracellular Transport of 1-Gamma-Linolenoyl-Cholesterol, Cholesterol-Ester (18:3, Delta 6, 9, 12), no gene assigned.
- Water [cytoplasm] <-> Water [lysosome]. H2O transport, lysosomal, no gene assigned. Rhea 29667; 29668; 29669; 29670; MetaNetX MNXR98641.
- Trihexosyl Ceramide [cytoplasm] -> Trihexosyl Ceramide [lysosome]. Trihexosyl Ceramide Transport, Lysosomal, no gene assigned.
- Protein-Linked Serine Residue (Glycosaminoglycan Attachment Site) [cytoplasm] <-> Protein-Linked Serine Residue (Glycosaminoglycan Attachment Site) [lysosome]. HMR 7199, no gene assigned.
- Protein-Linked Serine Residue (Glycosaminoglycan Attachment Site) [lysosome] <-> Protein-Linked Serine Residue (Glycosaminoglycan Attachment Site) [endoplasmic Reticulum]. HMR 7198, no gene assigned.
- Hexadecenoate (N-C16:1) [cytoplasm] -> Hexadecenoate (N-C16:1) [lysosome]. Vesicular transport, no gene assigned. MetaNetX MNXR99102.
- Globoside [cytoplasm] <-> Globoside [lysosome]. Globoside intracellular transport, no gene assigned. MetaNetX MNXR100058.
- 10-Formyltetrahydrofolate-[Glu](6) [cytoplasm] -> 10-Formyltetrahydrofolate-[Glu](6) [lysosome]. 6-glutamyl-10FTHF transport, lysosomal, no gene assigned. MetaNetX MNXR94669.
- Stearidonic Acid C18:4, N-3 [lysosome] <-> Stearidonic Acid C18:4, N-3 [cytoplasm]. Solute carrier family 27 (fatty acid transporter), member 5 TCDB:4.C.1.1.5 TCDB:4.C.1.1.8, encoded by Slc27a5. MetaNetX MNXR104604.
- Pentaglutamyl Folate (Thf) [cytoplasm] -> Pentaglutamyl Folate (Thf) [lysosome]. 5-glutamyl-THF transport, lysosomal, no gene assigned. MetaNetX MNXR95093.
- Hexadecanoate (N-C16:0) [lysosome] <-> Hexadecanoate (N-C16:0) [cytoplasm]. Transport reaction, no gene assigned. Rhea 45256; 45257; 45258; 45259; MetaNetX MNXR99101.
- Octadecenoate (N-C18:1) [lysosome] -> Octadecenoate (N-C18:1) [endoplasmic Reticulum]. Vesicular transport, no gene assigned. Rhea 33655; 33656; 33657; 33658; MetaNetX MNXR99110.
- Linoleate [lysosome] <-> Linoleate [cytoplasm]. Vesicular transport, no gene assigned. Rhea 45264; 45265; 45266; 45267; MetaNetX MNXR101107.
- Hexaglutamyl Folate (Thf) [cytoplasm] -> Hexaglutamyl Folate (Thf) [lysosome]. 6-glutamyl-THF transport, lysosomal, no gene assigned. MetaNetX MNXR95105.
- Sphingomyelin [cytoplasm] <-> Sphingomyelin [lysosome]. Sphingomyelin intracellular transport, no gene assigned. MetaNetX MNXR104488.
- Sphingomyelin [lysosome] -> Sphingomyelin [endoplasmic Reticulum]. HMR 5249, no gene assigned.

Subsystem: Transport, lysosomal